# Metabolic pathways - Streptomyces microflavus (part 4 of 9)
KEGG pathway sfi01100
Organism: Streptomyces microflavus (Prokaryotes > Bacteria > Actinomycetota > Streptomyces)
Projected from a reference pathway through KEGG orthologs, so not all of it need apply to this organism.

[Lysine degradation, bacteria, L-lysine => glutarate => succinate/acetyl-CoA (module M00957, partly present)]
Step 1: L-Lysine <=> 5-Aminopentanamide. L-Lysine + Oxygen <=> 5-Aminopentanamide + CO2 + H2O (R00449, EC 1.13.12.2). Catalysed by lysine 2-monooxygenase: SFUL_973.
Step 2: 5-Aminopentanamide <=> 5-Aminopentanoate. 5-Aminopentanamide + H2O <=> 5-Aminopentanoate + Ammonia (R02273, EC 3.5.1.30). Catalysed by 5-aminopentanamidase: SFUL_974.
Step 3: 5-Aminopentanoate <=> 5-Oxopentanoate. 5-Aminopentanoate + 2-Oxoglutarate <=> 5-Oxopentanoate + L-Glutamate (R02274, EC 2.6.1.48). Catalysed by 4-aminobutyrate aminotransferase / (S)-3-amino-2-methylpropionate transaminase / 5-aminovalerate transaminase: SFUL_5607.
Step 4: 5-Oxopentanoate <=> Glutarate. 5-Oxopentanoate + NAD+ + H2O <=> Glutarate + NADH + H+ (R02401, EC 1.2.1.20). Catalysed by succinate-semialdehyde dehydrogenase / glutarate-semialdehyde dehydrogenase: SFUL_363, SFUL_4585.
Step 5: Glutarate + 2-Oxoglutarate <=> (S)-2-Hydroxyglutarate + Succinate. Reaction R12216. No gene is listed for this step.
Step 6: (S)-2-Hydroxyglutarate <=> 2-Oxoglutarate. (S)-2-Hydroxyglutarate + Quinone <=> 2-Oxoglutarate + Hydroquinone (R12217, EC 1.1.5.13). Catalysed by (S)-2-hydroxyglutarate dehydrogenase: SFUL_3882.
Step 7: From the product of step 4: Glutarate <=> Glutaryl-CoA. Reaction R13035. No gene is listed for this step.
Step 8: Glutaryl-CoA <=> Crotonoyl-CoA. Glutaryl-CoA + Electron-transferring flavoprotein <=> Crotonoyl-CoA + Reduced electron-transferring flavoprotein + CO2 (R02488, EC 1.3.8.6). Catalysed by glutaryl-CoA dehydrogenase: SFUL_1298.
Step 9: Crotonoyl-CoA <=> (S)-3-Hydroxybutanoyl-CoA. Reaction R03026 (SFUL_5253, SFUL_6262, SFUL_6502), as in step 26 of module M00087.
Step 10: (S)-3-Hydroxybutanoyl-CoA <=> Acetoacetyl-CoA. Reaction R01975 (SFUL_6502), as in step 27 of module M00087.
Step 11: Acetoacetyl-CoA <=> Acetyl-CoA. Reaction R00238 (SFUL_1585, SFUL_1916, SFUL_2685, SFUL_2933, SFUL_322, SFUL_5194, SFUL_6086, SFUL_6501, SFUL_1887, SFUL_5990), as in step 28 of module M00087.

[Leucine degradation, leucine => acetoacetate + acetyl-CoA (module M00036, partly present)]
Step 1: L-Leucine <=> 4-Methyl-2-oxopentanoate. L-Leucine + 2-Oxoglutarate <=> 4-Methyl-2-oxopentanoate + L-Glutamate (R01090, EC 2.6.1.42). Catalysed by branched-chain amino acid aminotransferase: SFUL_1056, SFUL_5384.
Step 2: 4-Methyl-2-oxopentanoate + Enzyme N6-(lipoyl)lysine => [Dihydrolipoyllysine-residue (2-methylpropanoyl)transferase] S-(3-methylbutanoyl)dihydrolipoyllysine. 4-Methyl-2-oxopentanoate + Thiamin diphosphate <=> 3-Methyl-1-hydroxybutyl-ThPP + CO2 (R07601, EC 1.2.4.4). Catalysed by 2-oxoisovalerate dehydrogenase E1 component subunit alpha: SFUL_3475, SFUL_3492; 2-oxoisovalerate dehydrogenase E1 component subunit beta: SFUL_3474, SFUL_3491. Then: 3-Methyl-1-hydroxybutyl-ThPP + Enzyme N6-(lipoyl)lysine <=> [Dihydrolipoyllysine-residue (2-methylpropanoyl)transferase] S-(3-methylbutanoyl)dihydrolipoyllysine + Thiamin diphosphate (R07602, EC 1.2.4.4). Catalysed by 2-oxoisovalerate dehydrogenase E1 component subunit alpha: SFUL_3475, SFUL_3492; 2-oxoisovalerate dehydrogenase E1 component subunit beta: SFUL_3474, SFUL_3491.
Step 3: [Dihydrolipoyllysine-residue (2-methylpropanoyl)transferase] S-(3-methylbutanoyl)dihydrolipoyllysine <=> 3-Methylbutanoyl-CoA + Enzyme N6-(dihydrolipoyl)lysine. 3-Methylbutanoyl-CoA + Enzyme N6-(dihydrolipoyl)lysine <=> CoA + [Dihydrolipoyllysine-residue (2-methylpropanoyl)transferase] S-(3-methylbutanoyl)dihydrolipoyllysine (R04097, EC 2.3.1.168). Catalysed by 2-oxoisovalerate dehydrogenase E2 component (dihydrolipoyl transacylase): SFUL_3473, SFUL_3490.
Step 4: Enzyme N6-(dihydrolipoyl)lysine <=> Enzyme N6-(lipoyl)lysine. Reaction R07618 (SFUL_1749), as in step 6 of module M00009.
Step 5: From the product of step 3: 3-Methylbutanoyl-CoA <=> 3-Methylcrotonyl-CoA. 3-Methylbutanoyl-CoA + FAD <=> 3-Methylcrotonyl-CoA + FADH2 (R04095, EC 1.3.8.7). Catalysed by acyl-CoA dehydrogenase: SFUL_1214, SFUL_5895, SFUL_686.
Step 6: 3-Methylcrotonyl-CoA <=> 3-Methylglutaconyl-CoA. ATP + 3-Methylcrotonyl-CoA + HCO3- <=> ADP + Orthophosphate + 3-Methylglutaconyl-CoA (R04138, EC 6.4.1.4). Catalysed by 3-methylcrotonyl-CoA carboxylase alpha subunit: SFUL_2368; 3-methylcrotonyl-CoA carboxylase beta subunit: SFUL_2367.
Step 7: 3-Methylglutaconyl-CoA <=> (S)-3-Hydroxy-3-methylglutaryl-CoA. Reaction R02085. No gene is listed for this step.
Step 8: (S)-3-Hydroxy-3-methylglutaryl-CoA <=> Acetoacetate. (S)-3-Hydroxy-3-methylglutaryl-CoA <=> Acetyl-CoA + Acetoacetate (R01360, EC 4.1.3.4). Catalysed by hydroxymethylglutaryl-CoA lyase: SFUL_2369.

[Phenylacetate degradation, phenylaxetate => acetyl-CoA/succinyl-CoA (module M00878, partly present)]
Step 1: Phenylacetic acid <=> Phenylacetyl-CoA. ATP + Phenylacetic acid + CoA <=> AMP + Diphosphate + Phenylacetyl-CoA (R02539, EC 6.2.1.30). Catalysed by phenylacetate-CoA ligase: SFUL_328.
Step 2: Phenylacetyl-CoA <=> 2-(1,2-Epoxy-1,2-dihydrophenyl)acetyl-CoA. Phenylacetyl-CoA + Oxygen + NADPH + H+ <=> 2-(1,2-Epoxy-1,2-dihydrophenyl)acetyl-CoA + H2O + NADP+ (R09838, EC 1.14.13.149). Catalysed by ring-1,2-phenylacetyl-CoA epoxidase subunit PaaA: SFUL_3499; ring-1,2-phenylacetyl-CoA epoxidase subunit PaaB: SFUL_3500; ring-1,2-phenylacetyl-CoA epoxidase subunit PaaC: SFUL_3501; ring-1,2-phenylacetyl-CoA epoxidase subunit PaaD: SFUL_3502; ring-1,2-phenylacetyl-CoA epoxidase subunit PaaE: SFUL_3503.
Step 3: 2-(1,2-Epoxy-1,2-dihydrophenyl)acetyl-CoA <=> 2-Oxepin-2(3H)-ylideneacetyl-CoA (R09837, EC 5.3.3.18). Catalysed by 2-(1,2-epoxy-1,2-dihydrophenyl)acetyl-CoA isomerase: SFUL_4311, SFUL_4950, SFUL_6280.
Step 4: 2-Oxepin-2(3H)-ylideneacetyl-CoA <=> 3-Oxo-5,6-dehydrosuberyl-CoA semialdehyde. Reaction R09836. No gene is listed for this step.
Step 5: 3-Oxo-5,6-dehydrosuberyl-CoA semialdehyde <=> 3-Oxo-5,6-dehydrosuberyl-CoA. Reaction R09820. No gene is listed for this step.
Step 6: 3-Oxo-5,6-dehydrosuberyl-CoA <=> 5-Carboxy-2-pentenoyl-CoA. 3-Oxo-5,6-dehydrosuberyl-CoA + CoA <=> 5-Carboxy-2-pentenoyl-CoA + Acetyl-CoA (R09839, EC 2.3.1.223). Catalysed by 2-(1,2-epoxy-1,2-dihydrophenyl)acetyl-CoA isomerase: SFUL_4311, SFUL_4950, SFUL_6280.
Step 7: 5-Carboxy-2-pentenoyl-CoA <=> (3S)-3-Hydroxyadipyl-CoA. 5-Carboxy-2-pentenoyl-CoA + H2O <=> (3S)-3-Hydroxyadipyl-CoA (R06942, EC 4.2.1.17). Catalysed by enoyl-CoA hydratase: SFUL_5253, SFUL_6262; 3-hydroxyacyl-CoA dehydrogenase / enoyl-CoA hydratase / 3-hydroxybutyryl-CoA epimerase: SFUL_6502.
Step 8: (3S)-3-Hydroxyadipyl-CoA <=> 3-Oxoadipyl-CoA. (3S)-3-Hydroxyadipyl-CoA + NAD+ <=> 3-Oxoadipyl-CoA + NADH + H+ (R06941, EC 1.1.1.157, 1.1.1.35). Catalysed by 3-hydroxybutyryl-CoA dehydrogenase: SFUL_1111, 3-hydroxybutyryl-CoA dehydrogenase (SFUL_400), SFUL_5180, SFUL_6082, SFUL_6331; 3-hydroxyacyl-CoA dehydrogenase / enoyl-CoA hydratase / 3-hydroxybutyryl-CoA epimerase: SFUL_6502.
Step 9: 3-Oxoadipyl-CoA <=> Succinyl-CoA. Succinyl-CoA + Acetyl-CoA <=> CoA + 3-Oxoadipyl-CoA (R00829, EC 2.3.1.16). Catalysed by acetyl-CoA acyltransferase: SFUL_1887, SFUL_5990.

[Shikimate pathway, phosphoenolpyruvate + erythrose-4P => chorismate (module M00022, partly present)]
Step 1: Phosphoenolpyruvate + D-Erythrose 4-phosphate <=> 2-Dehydro-3-deoxy-D-arabino-heptonate 7-phosphate. Phosphoenolpyruvate + D-Erythrose 4-phosphate + H2O <=> 2-Dehydro-3-deoxy-D-arabino-heptonate 7-phosphate + Orthophosphate (R01826, EC 2.5.1.54). Catalysed by 3-deoxy-7-phosphoheptulonate synthase: SFUL_1691, SFUL_3326, SFUL_5264.
Step 2: 2-Dehydro-3-deoxy-D-arabino-heptonate 7-phosphate <=> 3-Dehydroquinate. 2-Dehydro-3-deoxy-D-arabino-heptonate 7-phosphate <=> 3-Dehydroquinate + Orthophosphate (R03083, EC 4.2.3.4). Catalysed by shikimate kinase / 3-dehydroquinate synthase: SFUL_1004.
Step 3: 3-Dehydroquinate <=> 3-Dehydroshikimate. 3-Dehydroquinate <=> 3-Dehydroshikimate + H2O (R03084, EC 4.2.1.10). Catalysed by 3-dehydroquinate dehydratase II: SFUL_1003.
Step 4: 3-Dehydroshikimate <=> Shikimate. Reaction R02413. No gene is listed for this step.
Step 5: Shikimate <=> Shikimate 3-phosphate. ATP + Shikimate <=> ADP + Shikimate 3-phosphate (R02412, EC 2.7.1.71). Catalysed by shikimate kinase / 3-dehydroquinate synthase: SFUL_1004.
Step 6: Shikimate 3-phosphate <=> 5-O-(1-Carboxyvinyl)-3-phosphoshikimate. Phosphoenolpyruvate + Shikimate 3-phosphate <=> Orthophosphate + 5-O-(1-Carboxyvinyl)-3-phosphoshikimate (R03460, EC 2.5.1.19). Catalysed by 3-phosphoshikimate 1-carboxyvinyltransferase: SFUL_463, SFUL_5028.
Step 7: 5-O-(1-Carboxyvinyl)-3-phosphoshikimate <=> Chorismate. 5-O-(1-Carboxyvinyl)-3-phosphoshikimate <=> Chorismate + Orthophosphate (R01714, EC 4.2.3.5). Catalysed by chorismate synthase: SFUL_1005.

[Tryptophan biosynthesis, chorismate => tryptophan (module M00023, partly present)]
Step 1: Chorismate <=> Anthranilate. Chorismate + Ammonia <=> Anthranilate + Pyruvate + H2O (R00985, EC 4.1.3.27). Catalysed by anthranilate synthase component I: SFUL_1612. Alternatively: Chorismate + L-Glutamine <=> Anthranilate + Pyruvate + L-Glutamate (R00986, EC 4.1.3.27). Catalysed by anthranilate synthase component I: SFUL_1612.
Step 2: Anthranilate <=> N-(5-Phospho-D-ribosyl)anthranilate. N-(5-Phospho-D-ribosyl)anthranilate + Diphosphate <=> Anthranilate + 5-Phospho-alpha-D-ribose 1-diphosphate (R01073, EC 2.4.2.18). Catalysed by anthranilate phosphoribosyltransferase: SFUL_1716.
Step 3: N-(5-Phospho-D-ribosyl)anthranilate <=> 1-(2-Carboxyphenylamino)-1-deoxy-D-ribulose 5-phosphate (R03509, EC 5.3.1.24). Catalysed by phosphoribosyl isomerase A: SFUL_1620.
Step 4: 1-(2-Carboxyphenylamino)-1-deoxy-D-ribulose 5-phosphate <=> Indoleglycerol phosphate. 1-(2-Carboxyphenylamino)-1-deoxy-D-ribulose 5-phosphate <=> Indoleglycerol phosphate + CO2 + H2O (R03508, EC 4.1.1.48). Catalysed by indole-3-glycerol phosphate synthase: SFUL_1608.
Step 5: Indoleglycerol phosphate <=> L-Tryptophan. L-Serine + Indoleglycerol phosphate <=> L-Tryptophan + D-Glyceraldehyde 3-phosphate + H2O (R02722, EC 4.2.1.20). Catalysed by tryptophan synthase alpha chain: SFUL_1605; tryptophan synthase beta chain: SFUL_1606.

[De novo pyrimidine biosynthesis, glutamine (+ PRPP) => UMP (module M00051, partly present)]
Step 1: L-Glutamine <=> Carbamoyl phosphate. Reaction R00575 (SFUL_5836, SFUL_992, SFUL_5835, SFUL_993), as in step 2 of module M00978.
Step 2: Carbamoyl phosphate <=> N-Carbamoyl-L-aspartate. Carbamoyl phosphate + L-Aspartate <=> Orthophosphate + N-Carbamoyl-L-aspartate (R01397, EC 2.1.3.2). Catalysed by aspartate carbamoyltransferase catalytic subunit: SFUL_996.
Step 3: N-Carbamoyl-L-aspartate <=> (S)-Dihydroorotate. (S)-Dihydroorotate + H2O <=> N-Carbamoyl-L-aspartate (R01993, EC 3.5.2.3). Catalysed by dihydroorotase: SFUL_995.
Step 4: (S)-Dihydroorotate <=> Orotate. (S)-Dihydroorotate + Quinone <=> Orotate + Hydroquinone (R01868, EC 1.3.5.2). Catalysed by dihydroorotate dehydrogenase: SFUL_991.
Step 5: Orotate + 5-Phospho-alpha-D-ribose 1-diphosphate <=> Orotidine 5'-phosphate. Orotidine 5'-phosphate + Diphosphate <=> Orotate + 5-Phospho-alpha-D-ribose 1-diphosphate (R01870, EC 2.4.2.10). Catalysed by orotate phosphoribosyltransferase: SFUL_3273.
Step 6: Orotidine 5'-phosphate <=> UMP. Orotidine 5'-phosphate <=> UMP + CO2 (R00965, EC 4.1.1.23). Catalysed by orotidine-5'-phosphate decarboxylase: SFUL_990.

[F420 biosynthesis, archaea (module M00378, partly present)]
Step 1: 5-Amino-6-(1-D-ribitylamino)uracil <=> 5-Amino-5-(4-hydroxybenzyl)-6-(D-ribitylimino)-5,6-dihydrouracil. 5-Amino-6-(1-D-ribitylamino)uracil + L-Tyrosine + S-Adenosyl-L-methionine <=> 5-Amino-5-(4-hydroxybenzyl)-6-(D-ribitylimino)-5,6-dihydrouracil + Iminoglycine + L-Methionine + 5'-Deoxyadenosine (R12161, EC 2.5.1.147). Catalysed by FO synthase: SFUL_2886.
Step 2: 5-Amino-5-(4-hydroxybenzyl)-6-(D-ribitylimino)-5,6-dihydrouracil <=> 7,8-Didemethyl-8-hydroxy-5-deazariboflavin. 5-Amino-5-(4-hydroxybenzyl)-6-(D-ribitylimino)-5,6-dihydrouracil + S-Adenosyl-L-methionine <=> 7,8-Didemethyl-8-hydroxy-5-deazariboflavin + Ammonia + L-Methionine + 5'-Deoxyadenosine (R12162, EC 4.3.1.32). Catalysed by FO synthase: SFUL_2886.
Step 3: New starting compound: (2S)-2-Phospholactate <=> (2S)-Lactyl-2-diphospho-5'-guanosine. (2S)-2-Phospholactate + GTP <=> (2S)-Lactyl-2-diphospho-5'-guanosine + Diphosphate (R09397, EC 2.7.7.68). Catalysed by 2-phospho-L-lactate/phosphoenolpyruvate guanylyltransferase: SFUL_5452.
Step 4: (2S)-Lactyl-2-diphospho-5'-guanosine + 7,8-Didemethyl-8-hydroxy-5-deazariboflavin <=> Coenzyme F420-0. 7,8-Didemethyl-8-hydroxy-5-deazariboflavin + (2S)-Lactyl-2-diphospho-5'-guanosine <=> Coenzyme F420-0 + GMP (R09398, EC 2.7.8.28). Catalysed by LPPG:FO 2-phospho-L-lactate transferase: SFUL_2632.
Step 5: Coenzyme F420-0 <=> Coenzyme F420-1. Coenzyme F420-0 + GTP + L-Glutamate <=> Coenzyme F420-1 + GDP + Orthophosphate (R09399, EC 6.3.2.31). Catalysed by dehydro coenzyme F420 reductase / coenzyme F420-0:L-glutamate ligase / coenzyme F420-1:gamma-L-glutamate ligase: SFUL_2633.
Step 6: Coenzyme F420-1 <=> Coenzyme F420. Coenzyme F420-1 + GTP + L-Glutamate <=> Coenzyme F420 + GDP + Orthophosphate (R09400, EC 6.3.2.34). Catalysed by dehydro coenzyme F420 reductase / coenzyme F420-0:L-glutamate ligase / coenzyme F420-1:gamma-L-glutamate ligase: SFUL_2633.

[Thiamine biosynthesis, prokaryotes, AIR (+ DXP/glycine) => TMP/TPP (module M00895, partly present)]
Step 1: Sulfur-carrier protein <=> Adenylyl-[sulfur-carrier protein]. Reaction R07459. No gene is listed for this step.
Step 2: Adenylyl-[sulfur-carrier protein] <=> Thiocarboxy-[sulfur-carrier protein]. Reaction R07461. No gene is listed for this step.
Step 3: New starting compound: Glycine <=> Iminoglycine. Glycine + Oxygen <=> Iminoglycine + Hydrogen peroxide (R07463, EC 1.4.3.19). Catalysed by glycine oxidase: SFUL_1683.
Step 4: 1-Deoxy-D-xylulose 5-phosphate + Iminoglycine + Thiocarboxy-[sulfur-carrier protein] <=> 2-[(2R,5Z)-2-Carboxy-4-methylthiazol-5(2H)-ylidene]ethyl phosphate. 1-Deoxy-D-xylulose 5-phosphate + Iminoglycine + Thiocarboxy-[sulfur-carrier protein] <=> 2-[(2R,5Z)-2-Carboxy-4-methylthiazol-5(2H)-ylidene]ethyl phosphate + Sulfur-carrier protein + 2 H2O (R10247, EC 2.8.1.10). Catalysed by thiazole synthase: SFUL_1685.
Step 5: 2-[(2R,5Z)-2-Carboxy-4-methylthiazol-5(2H)-ylidene]ethyl phosphate <=> 2-(2-Carboxy-4-methylthiazol-5-yl)ethyl phosphate. Reaction R09977. No gene is listed for this step.
Step 6: New starting compound: Aminoimidazole ribotide <=> 4-Amino-2-methyl-5-(phosphooxymethyl)pyrimidine. Aminoimidazole ribotide + S-Adenosyl-L-methionine <=> 4-Amino-2-methyl-5-(phosphooxymethyl)pyrimidine + 5'-Deoxyadenosine + L-Methionine + Formate + CO (R03472, EC 4.1.99.17). Catalysed by phosphomethylpyrimidine synthase: SFUL_3607.
Step 7: 4-Amino-2-methyl-5-(phosphooxymethyl)pyrimidine <=> 4-Amino-5-hydroxymethyl-2-methylpyrimidine diphosphate. ATP + 4-Amino-2-methyl-5-(phosphooxymethyl)pyrimidine <=> ADP + 4-Amino-5-hydroxymethyl-2-methylpyrimidine diphosphate (R04509, EC 2.7.4.7). Catalysed by hydroxymethylpyrimidine/phosphomethylpyrimidine kinase: SFUL_5458.
Step 8: 4-Amino-5-hydroxymethyl-2-methylpyrimidine diphosphate + 2-(2-Carboxy-4-methylthiazol-5-yl)ethyl phosphate <=> Thiamin monophosphate. 4-Amino-5-hydroxymethyl-2-methylpyrimidine diphosphate + 2-(2-Carboxy-4-methylthiazol-5-yl)ethyl phosphate <=> Thiamin monophosphate + Diphosphate + CO2 (R10712, EC 2.5.1.3). Catalysed by thiamine-phosphate pyrophosphorylase: SFUL_1679.
Step 9: Thiamin monophosphate <=> Thiamin diphosphate. ATP + Thiamin monophosphate <=> ADP + Thiamin diphosphate (R00617, EC 2.7.4.16). Catalysed by thiamine-monophosphate kinase: SFUL_5457.

[NAD biosynthesis, tryptophan => quinolinate => NAD (module M00912, partly present)]
Step 1: L-Tryptophan <=> L-Formylkynurenine. L-Tryptophan + Oxygen <=> L-Formylkynurenine (R00678, EC 1.13.11.11). Catalysed by tryptophan 2,3-dioxygenase: SFUL_3268.
Step 2: L-Formylkynurenine <=> L-Kynurenine. Reaction R01959. No gene is listed for this step.
Step 3: L-Kynurenine <=> 3-Hydroxy-L-kynurenine. Reaction R01960. No gene is listed for this step.
Step 4: 3-Hydroxy-L-kynurenine <=> 3-Hydroxyanthranilate. 3-Hydroxy-L-kynurenine + H2O <=> 3-Hydroxyanthranilate + L-Alanine (R02668, EC 3.7.1.3). Catalysed by kynureninase: SFUL_3267.
Step 5: 3-Hydroxyanthranilate <=> 2-Amino-3-carboxymuconate semialdehyde. Reaction R02665. No gene is listed for this step.
Step 6: 2-Amino-3-carboxymuconate semialdehyde <=> Quinolinate. Quinolinate + H2O <=> 2-Amino-3-carboxymuconate semialdehyde (R04293). Non-enzymatic.
Step 7: Quinolinate <=> Nicotinate D-ribonucleotide. Reaction R03348 (SFUL_3043), as in step 3 of module M00115.
Step 8: Nicotinate D-ribonucleotide <=> Deamino-NAD+. Reaction R03005 (SFUL_2141, SFUL_1319), as in step 4 of module M00115.
Step 9: Deamino-NAD+ <=> NAD+. Reaction R00257 (SFUL_1828), as in step 5 of module M00115.

[Methylcitrate cycle (module M00982, partly present)]
Step 1: Oxaloacetate + Propanoyl-CoA <=> 2-Methylcitrate. Reaction R00931. No gene is listed for this step.
Step 2: 2-Methylcitrate <=> 2-Methyl-trans-aconitate. Reaction R11263. No gene is listed for this step.
Step 3: 2-Methyl-trans-aconitate <=> (Z)-But-2-ene-1,2,3-tricarboxylate. Reaction R11264. No gene is listed for this step.
Step 4: (Z)-But-2-ene-1,2,3-tricarboxylate <=> (2S,3R)-3-Hydroxybutane-1,2,3-tricarboxylate. (2S,3R)-3-Hydroxybutane-1,2,3-tricarboxylate <=> (Z)-But-2-ene-1,2,3-tricarboxylate + H2O (R04425, EC 4.2.1.99). Catalysed by aconitate hydratase A / 2-methylisocitrate dehydratase: SFUL_5967.
Step 5: (2S,3R)-3-Hydroxybutane-1,2,3-tricarboxylate <=> Succinate. (2S,3R)-3-Hydroxybutane-1,2,3-tricarboxylate <=> Pyruvate + Succinate (R00409, EC 4.1.3.30). Catalysed by isocitrate/methylisocitrate lyase: SFUL_402.
Step 6: Succinate <=> Fumarate. Reaction R02164 (SFUL_4647, SFUL_6734, SFUL_4646, SFUL_6735, SFUL_4649, SFUL_6733, SFUL_4648), as in step 8 of module M00009.
Step 7: Fumarate <=> (S)-Malate. Reaction R01082 (SFUL_4841, SFUL_4838), as in step 9 of module M00009.
Step 8: (S)-Malate <=> Oxaloacetate. Reaction R00342 (SFUL_4622), as in step 10 of module M00009.

[Pyrimidine degradation, uracil => beta-alanine, thymine => 3-aminoisobutanoate (module M00046, partly present)]
Step 1: Uracil <=> 5,6-Dihydrouracil. Reaction R00978 or R00977. No gene is listed for this step.
Step 2: 5,6-Dihydrouracil <=> 3-Ureidopropionate. 5,6-Dihydrouracil + H2O <=> 3-Ureidopropionate (R02269, EC 3.5.2.2). Catalysed by dihydropyrimidinase: SFUL_6247.
Step 3: 3-Ureidopropionate <=> beta-Alanine. 3-Ureidopropionate + H2O <=> beta-Alanine + CO2 + Ammonia (R00905, EC 3.5.1.6). Catalysed by beta-ureidopropionase: SFUL_6245; beta-ureidopropionase / N-carbamoyl-L-amino-acid hydrolase: SFUL_2673.
Step 4: New starting compound: Thymine <=> (R)-5,6-Dihydrothymine. Reaction R01415 or R11026. No gene is listed for this step.
Step 5: (R)-5,6-Dihydrothymine <=> (R)-3-Ureidoisobutyrate. (R)-5,6-Dihydrothymine + H2O <=> (R)-3-Ureidoisobutyrate (R03055, EC 3.5.2.2). Catalysed by dihydropyrimidinase: SFUL_6247.
Step 6: (R)-3-Ureidoisobutyrate <=> (R)-3-Amino-2-methylpropanoate. (R)-3-Ureidoisobutyrate + H2O <=> (R)-3-Amino-2-methylpropanoate + CO2 + Ammonia (R04666, EC 3.5.1.6). Catalysed by beta-ureidopropionase: SFUL_6245; beta-ureidopropionase / N-carbamoyl-L-amino-acid hydrolase: SFUL_2673.

[Tyrosine degradation, tyrosine => homogentisate (module M00044, partly present)]
Step 1: L-Tyrosine <=> 3-(4-Hydroxyphenyl)pyruvate. L-Tyrosine + 2-Oxoglutarate <=> 3-(4-Hydroxyphenyl)pyruvate + L-Glutamate (R00734, EC 2.6.1.1, 2.6.1.9). Catalysed by aspartate aminotransferase: SFUL_3356, SFUL_4448, SFUL_448; histidinol-phosphate aminotransferase: SFUL_1430, SFUL_1624, SFUL_3613.
Step 2: 3-(4-Hydroxyphenyl)pyruvate <=> Homogentisate. 3-(4-Hydroxyphenyl)pyruvate + Oxygen <=> Homogentisate + CO2 (R02521, EC 1.13.11.27). Catalysed by 4-hydroxyphenylpyruvate dioxygenase: SFUL_2523.
Step 3: Homogentisate <=> 4-Maleylacetoacetate. Homogentisate + Oxygen <=> 4-Maleylacetoacetate (R02519, EC 1.13.11.5). Catalysed by homogentisate 1,2-dioxygenase: SFUL_1245.
Step 4: 4-Maleylacetoacetate <=> 4-Fumarylacetoacetate. Reaction R03181. No gene is listed for this step.
Step 5: 4-Fumarylacetoacetate <=> Acetoacetate + Fumarate. Acetoacetate + Fumarate <=> 4-Fumarylacetoacetate + H2O (R01364, EC 3.7.1.2). Catalysed by fumarylacetoacetase: SFUL_4385.

[Pantothenate biosynthesis, valine/L-aspartate => pantothenate (module M00119, partly present)]
Step 1: L-Valine <=> 3-Methyl-2-oxobutanoic acid. Reaction R01214 (SFUL_1056, SFUL_5384), as in step 5 of module M00019.
Step 2: 3-Methyl-2-oxobutanoic acid <=> 2-Dehydropantoate. 5,10-Methylenetetrahydrofolate + 3-Methyl-2-oxobutanoic acid + H2O <=> Tetrahydrofolate + 2-Dehydropantoate (R01226, EC 2.1.2.11). Catalysed by 3-methyl-2-oxobutanoate hydroxymethyltransferase: SFUL_1833.
Step 3: 2-Dehydropantoate <=> (R)-Pantoate. Reaction R02472. No gene is listed for this step.
Step 4: New starting compound: L-Aspartate <=> beta-Alanine. L-Aspartate <=> beta-Alanine + CO2 (R00489, EC 4.1.1.11, 4.1.1.15). Catalysed by aspartate 1-decarboxylase: SFUL_6665; glutamate decarboxylase: SFUL_3078.
Step 5: (R)-Pantoate + beta-Alanine <=> Pantothenate. ATP + (R)-Pantoate + beta-Alanine <=> AMP + Diphosphate + Pantothenate (R02473, EC 6.3.2.1). Catalysed by pantoate--beta-alanine ligase: SFUL_3045.

[Trehalose biosynthesis, D-glucose-1P => trehalose (module M00565, partly present)]
Step 1: D-Glucose 1-phosphate <=> ADP-glucose. Reaction R00948. No gene is listed for this step.
Step 2: ADP-glucose <=> Amylose. Reaction R02421. No gene is listed for this step.
Step 3: Amylose <=> Starch (R02110, EC 2.4.1.18). Catalysed by 1,4-alpha-glucan branching enzyme: SFUL_5235.
Step 4: Starch <=> Maltodextrin. Starch + n H2O <=> (n+1) Maltodextrin (R11261, EC 3.2.1.68). Catalysed by isoamylase: SFUL_5250, SFUL_6046.
Step 5: Maltodextrin <=> 1-alpha-D-[(1->4)-alpha-D-Glucosyl](n-1)-alpha-D-glucopyranoside (R01824, EC 5.4.99.15). Catalysed by (1->4)-alpha-D-glucan 1-alpha-D-glucosylmutase: SFUL_6045.
Step 6: 1-alpha-D-[(1->4)-alpha-D-Glucosyl](n-1)-alpha-D-glucopyranoside <=> alpha,alpha-Trehalose. 1-alpha-D-[(1->4)-alpha-D-Glucosyl](n-1)-alpha-D-glucopyranoside + H2O <=> alpha,alpha-Trehalose + Maltodextrin (R11256, EC 3.2.1.141). Catalysed by maltooligosyltrehalose trehalohydrolase: SFUL_6039.

[Fatty acid biosynthesis, initiation (module M00082, partly present)]
Step 1: Acetyl-CoA <=> Malonyl-CoA. ATP + Acetyl-CoA + HCO3- <=> ADP + Orthophosphate + Malonyl-CoA (R00742, EC 6.4.1.2). Catalysed by acetyl-CoA/propionyl-CoA/long-chain acyl-CoA carboxylase, biotin carboxylase, biotin carboxyl carrier protein: SFUL_3998, SFUL_4725.
Step 2: Malonyl-CoA <=> Malonyl-[acyl-carrier protein]. Malonyl-CoA + Acyl-carrier protein <=> CoA + Malonyl-[acyl-carrier protein] (R01626, EC 2.3.1.39). Catalysed by [acyl-carrier-protein] S-malonyltransferase: SFUL_1970, SFUL_2326.
Step 3: From the substrate of step 1: Acetyl-CoA <=> Acetyl-[acyl-carrier protein]. Reaction R01624. No gene is listed for this step.
Step 4: Acetyl-[acyl-carrier protein] + Malonyl-[acyl-carrier protein] <=> Acetoacetyl-[acp]. Acetyl-[acyl-carrier protein] + Malonyl-[acyl-carrier protein] <=> Acetoacetyl-[acp] + CO2 + Acyl-carrier protein (R04355, EC 2.3.1.179). Catalysed by 3-oxoacyl-[acyl-carrier-protein] synthase II: SFUL_1973, SFUL_2332, SFUL_502, SFUL_505, SFUL_6121, SFUL_6234, SFUL_6292.
Alternative to steps 3-4: Acetyl-CoA + Malonyl-[acyl-carrier protein] <=> Acetoacetyl-[acp]. Acetyl-CoA + Malonyl-[acyl-carrier protein] <=> Acetoacetyl-[acp] + CoA + CO2 (R10707, EC 2.3.1.180). Catalysed by 3-oxoacyl-[acyl-carrier-protein] synthase III: SFUL_1971, SFUL_2330, SFUL_3109, SFUL_349, SFUL_506, SFUL_6289, SFUL_6290, SFUL_6375.

[Semi-phosphorylative Entner-Doudoroff pathway, gluconate => glycerate-3P (module M00308, partly present)]
Step 1: D-Gluconic acid <=> 2-Dehydro-3-deoxy-D-gluconate. Reaction R01538. No gene is listed for this step.
Step 2: 2-Dehydro-3-deoxy-D-gluconate <=> 2-Dehydro-3-deoxy-6-phospho-D-gluconate. ATP + 2-Dehydro-3-deoxy-D-gluconate <=> ADP + 2-Dehydro-3-deoxy-6-phospho-D-gluconate (R01541, EC 2.7.1.45). Catalysed by 2-dehydro-3-deoxygluconokinase: SFUL_4791.
Step 3: 2-Dehydro-3-deoxy-6-phospho-D-gluconate <=> D-Glyceraldehyde 3-phosphate + Pyruvate (R05605, EC 4.1.2.14). Catalysed by 2-dehydro-3-deoxyphosphogluconate aldolase / (4S)-4-hydroxy-2-oxoglutarate aldolase: SFUL_1876.
Step 4: D-Glyceraldehyde 3-phosphate <=> 3-Phospho-D-glyceroyl phosphate. Reaction R01061 (SFUL_1505, SFUL_154, SFUL_6554), as in step 6 of module M00001.
Step 5: 3-Phospho-D-glyceroyl phosphate <=> 3-Phospho-D-glycerate. Reaction R01512 (SFUL_1504), as in step 7 of module M00001.

[Molybdenum cofactor biosynthesis, GTP => molybdenum cofactor (module M00880, partly present)]
Step 1: GTP <=> (8S)-3',8-Cyclo-7,8-dihydroguanosine 5'-triphosphate. GTP + S-Adenosyl-L-methionine + Reduced acceptor <=> (8S)-3',8-Cyclo-7,8-dihydroguanosine 5'-triphosphate + 5'-Deoxyadenosine + L-Methionine + Acceptor (R09394, EC 4.1.99.22). Catalysed by GTP 3',8-cyclase: SFUL_1395, SFUL_3192, SFUL_3194.
Step 2: (8S)-3',8-Cyclo-7,8-dihydroguanosine 5'-triphosphate <=> Precursor Z. (8S)-3',8-Cyclo-7,8-dihydroguanosine 5'-triphosphate + H2O <=> Precursor Z + Diphosphate (R11372, EC 4.6.1.17). Catalysed by cyclic pyranopterin monophosphate synthase: SFUL_2833.
Step 3: Precursor Z <=> Molybdopterin. Precursor Z + 2 Thiocarboxy-[sulfur-carrier protein] <=> Molybdopterin + 2 Sulfur-carrier protein (R09395, EC 2.8.1.12). Catalysed by molybdopterin synthase catalytic subunit: SFUL_5013.
Step 4: Molybdopterin <=> Adenylated molybdopterin. Reaction R09726. No gene is listed for this step.
Step 5: Adenylated molybdopterin <=> Molybdoenzyme molybdenum cofactor. Adenylated molybdopterin + Molybdate <=> Molybdoenzyme molybdenum cofactor + AMP + H2O (R09735, EC 2.10.1.1). Catalysed by molybdopterin molybdotransferase: SFUL_2834, SFUL_3488.

[Ergothioneine biosynthesis, bacteria, histidine => ergothioneine (module M01062, partly present)]
Step 1: L-Glutamate + L-Cysteine <=> gamma-L-Glutamyl-L-cysteine. ATP + L-Glutamate + L-Cysteine <=> ADP + Orthophosphate + gamma-L-Glutamyl-L-cysteine (R00894, EC 6.3.2.2). Catalysed by glutamate---cysteine ligase: SFUL_6746; glutamate---cysteine ligase / carboxylate-amine ligase: SFUL_6914.
Step 2: New starting compound: L-Histidine <=> Hercynine. L-Histidine + 3 S-Adenosyl-L-methionine + H+ <=> Hercynine + 3 S-Adenosyl-L-homocysteine (R01169, EC 2.1.1.44). Catalysed by L-histidine Nalpha-methyltransferase: SFUL_6743.
Step 3: gamma-L-Glutamyl-L-cysteine + Hercynine <=> gamma-L-Glutamyl-S-(hercyn-2-yl)-L-cysteine S-oxide. Hercynine + gamma-L-Glutamyl-L-cysteine + Oxygen <=> gamma-L-Glutamyl-S-(hercyn-2-yl)-L-cysteine S-oxide + H2O (R11013, EC 1.14.99.50). Catalysed by gamma-glutamyl hercynylcysteine S-oxide synthase: SFUL_6745.
Step 4: gamma-L-Glutamyl-S-(hercyn-2-yl)-L-cysteine S-oxide <=> S-(Hercyn-2-yl)-L-cysteine S-oxide. gamma-L-Glutamyl-S-(hercyn-2-yl)-L-cysteine S-oxide + H2O <=> S-(Hercyn-2-yl)-L-cysteine S-oxide + L-Glutamate (R11021, EC 3.5.1.118). Catalysed by gamma-glutamyl hercynylcysteine S-oxide hydrolase: SFUL_6744.
Step 5: S-(Hercyn-2-yl)-L-cysteine S-oxide <=> Ergothioneine. Reaction R11023. No gene is listed for this step.

[Phenylalanine biosynthesis, chorismate => phenylpyruvate => phenylalanine (module M00024, partly present)]
Step 1: Chorismate <=> Prephenate (R01715, EC 5.4.99.5). Catalysed by chorismate mutase: SFUL_1571; chorismate mutase: SFUL_4588; chorismate mutase: SFUL_1311.
Step 2: Prephenate <=> Phenylpyruvate. Prephenate <=> Phenylpyruvate + H2O + CO2 (R01373, EC 4.2.1.51). Catalysed by prephenate dehydratase: SFUL_3631.
Step 3: Phenylpyruvate <=> L-Phenylalanine. L-Phenylalanine + 2-Oxoglutarate <=> Phenylpyruvate + L-Glutamate (R00694, EC 2.6.1.1, 2.6.1.9). Catalysed by aspartate aminotransferase: SFUL_3356, SFUL_4448, SFUL_448; histidinol-phosphate aminotransferase: SFUL_1430, SFUL_1624, SFUL_3613.

[Lysine biosynthesis, mediated by LysW, 2-aminoadipate => lysine (module M00031, partly present)]
Step 1: L-2-Aminoadipate <=> LysW-gamma-L-alpha-aminoadipate. L-2-Aminoadipate + alpha-Aminoadipate carrier protein LysW + ATP <=> LysW-gamma-L-alpha-aminoadipate + ADP + Orthophosphate (R09775, EC 6.3.2.43). Catalysed by [lysine-biosynthesis-protein LysW]---L-2-aminoadipate ligase: SFUL_3350.
Step 2: LysW-gamma-L-alpha-aminoadipate <=> LysW-gamma-L-alpha-aminoadipyl 6-phosphate. LysW-gamma-L-alpha-aminoadipate + ATP <=> LysW-gamma-L-alpha-aminoadipyl 6-phosphate + ADP (R09776, EC 2.7.2.17). Catalysed by [amino group carrier protein]-L-2-aminoadipate/L-glutamate 6-kinase: SFUL_3352.
Step 3: LysW-gamma-L-alpha-aminoadipyl 6-phosphate <=> LysW-gamma-L-alpha-aminoadipate 6-semialdehyde. LysW-gamma-L-alpha-aminoadipyl 6-phosphate + NADPH + H+ <=> LysW-gamma-L-alpha-aminoadipate 6-semialdehyde + NADP+ + Orthophosphate (R09777, EC 1.2.1.103). Catalysed by [amino group carrier protein]-6-phospho-L-2-aminoadipate/5-phospho-L-glutamate reductase: SFUL_3351.
Step 4: LysW-gamma-L-alpha-aminoadipate 6-semialdehyde <=> LysW-gamma-L-lysine. Reaction R09778. No gene is listed for this step.
Step 5: LysW-gamma-L-lysine <=> L-Lysine. Reaction R09779. No gene is listed for this step.

[Methionine degradation (module M00035, partly present)]
Step 1: L-Methionine <=> S-Adenosyl-L-methionine. Orthophosphate + Diphosphate + S-Adenosyl-L-methionine <=> ATP + L-Methionine + H2O (R00177, EC 2.5.1.6). Catalysed by S-adenosylmethionine synthetase: SFUL_5939, SFUL_985.
Step 2: S-Adenosyl-L-methionine <=> S-Adenosyl-L-homocysteine. Reaction R04858. No gene is listed for this step.
Step 3: S-Adenosyl-L-homocysteine <=> L-Homocysteine. S-Adenosyl-L-homocysteine + H2O <=> Adenosine + L-Homocysteine (R00192, EC 3.13.2.1). Catalysed by adenosylhomocysteinase: SFUL_2620.
Step 4: L-Serine + L-Homocysteine <=> L-Cystathionine. Reaction R01290 (SFUL_2683), as in step 1 of module M00338.

[C1-unit interconversion, prokaryotes (module M00140, partly present)]
Step 1: Tetrahydrofolate <=> 5,10-Methylenetetrahydrofolate. 5,10-Methylenetetrahydrofolate + Glycine + H2O <=> Tetrahydrofolate + L-Serine (R00945, EC 2.1.2.1). Catalysed by glycine hydroxymethyltransferase: SFUL_5163, SFUL_5326, SFUL_6151.
Step 2: 5,10-Methylenetetrahydrofolate <=> 5,10-Methenyltetrahydrofolate. 5,10-Methylenetetrahydrofolate + NADP+ <=> 5,10-Methenyltetrahydrofolate + NADPH (R01220, EC 1.5.1.5). Catalysed by methylenetetrahydrofolate dehydrogenase (NADP+) / methenyltetrahydrofolate cyclohydrolase: SFUL_4619.
